Nitrogen metabolism in an organism or community that the file does not name
Subsystem of 2015_02_16_model (marichards/methanococcus), a genome-scale metabolic model of an organism or community that the file does not name. It holds 3 reactions and 8 genes.
The model file names no subsystems; reactions are grouped by the subsystem or pathway that their identifiers have in BiGG, VMH, KEGG or MetaCyc, so a group may be only a fragment of its pathway.

- 16 H2O + 16 ATP + 4 Reducedferredoxin + N2 -> 6 H + 16 Phosphate + 16 ADP + 2 NH3 + 4 Oxidizedferredoxin + H2 in the cytosol. reduced ferredoxin:dinitrogen oxidoreductase (ATP-hydrolysing) (EC 1.18.6.1), encoded by mmp0853 and mmp0856 and mmp0857 and mmp0858 and mmp0859 and mmp0860.
- 2 H + Carbamate <-> CO2 + NH3 in the cytosol. carbamate hydro-lyase (EC 4.2.1.104), no gene assigned.
- CO2 + H2O -> H + H2CO3 in the cytosol. Carbonic acid hydro-lyase (EC 4.2.1.1), encoded by mmp1299 or mmp0049.